Exchange and demand reactions in an organism or community that the file does not name
Subsystem of C2R09 (sirno/niche_expansion_data), a genome-scale metabolic model of an organism or community that the file does not name. It holds 214 reactions.

Boundary reactions, extracellular space, both ways: D-Glucose; H2O; 1,4-alpha-D-glucan; 2',3'-Cyclic AMP; 2',3'-Cyclic CMP; 2',3'-Cyclic GMP; 2',3'-Cyclic UMP; 2-Dehydro-D-gluconate; H+; 2 Hydroxymethyl phenol; 2-Phosphoglycolate; 3,4-Dihydroxybenzoate; L-Leucine; 3'-AMP; 3'-cmp; 3'-GMP; 3 Hydroxyphenylacetic acid; 3-Methylbutanoic acid; 3'-UMP; 4-Hydroxybenzaldehyde; 4-Hydroxy-benzyl alcohol; 4-Hydroxybenzoate; L-Alanine; Chloride; L-alanine-D-glutamate-meso-2,6-diaminoheptanedioate-D-alanine; Dextrin; L-Arabinose; Acetoacetate; Acetaldehyde; N-Acetyl-D-glucosamine; Acetate; Choline; N-Acetyl-D-mannosamine; N-Acetylneuraminate; Phosphate; R Acetoin; Adenosine; Ammonium; L-Asparagine; D-Alanine; L-Glutamine; Glycine; L-Serine; L-Threonine; L-Arginine; Allantoin; Cys-Gly; Maltose; Maltotriose; N-Acetyl-D-glucosamine(anhydrous)N-Acetylmuramic acid; D Arabinose; Fe3+; Arbutin; L-Lysine; Ornithine; L-Aspartate; Arsenite; Arsenate; Potassium; L-Proline; Cellobiose; Methanol; Butanol; Butanesulfonate; Butanesulfonate; Butyrate (n-C4:0); Benzoate; Calcium; Choline sulfate; Magnesium; Mn2+; Co2+; Zinc; Succinate; Formate; Cold adapted KDO(2)-lipid (A); Oxalate; CO2; Coenzyme A; Cu2+; Cu+; O2; L-Glutamate; Cytidine; Decanoate (n-C10:0); Dihydroxyacetone; D-Lactate; Deoxyribose; D-Serine; 1-deoxy-D-xylulose; Phosphoethanolamine KDO(2)-lipid (A); D-Galacturonate; Ethanolamine; Ethanesulfonate; Ethanesulfonate; Ethanol; H2; Fe2+; Fe(III)dicitrate; Enterochelin; Fe-enterobactin; Ferroxamine; Ferroxamine minus Fe(3); Formamide; D-Fructose; Sn-Glycero-3-phosphocholine; Sn-Glycero-3-phosphoethanolamine; Sn-Glycero-3-phospho-1-inositol; Glycerophosphoserine; D-Galactose; D-Galactonate; D-Galactarate; Galactitol; D-Glucosamine; D-Gluconate; D-Glucuronate; Glycerol 3-phosphate; Glycine betaine; Glycerol 2-phosphate; Glycerol; Guanosine; Guanine; Hydrogen sulfide; Protoheme; Hexanesulfonate; L-Histidine; 4-Hydroxyphenylacetate; Hydroquinone; Hypoxanthine; Taurine; Isobutyrate; Indole 3 acetaldehyde; L-Isoleucine; Myo-Inositol; Isethionic acid; Isethionate; KDO(2)-lipid IV(A); Lactose; L-Cysteate; KDO(2)-lipid (A); D-Malate; Maltoheptaose; Maltohexaose; Maltopentaose; Maltotetraose; D-Mannose; Two linked disacharide pentapeptide murein units (uncrosslinked, middle of chain); Two disacharide linked murein units, pentapeptide crosslinked tetrapeptide (A2pm->D-ala) (middle of chain); Three disacharide linked murein units (pentapeptide crosslinked tetrapeptide (A2pm->D-ala) tetrapeptide corsslinked tetrapeptide (A2pm->D-ala)) (middle of chain); Two disacharide linked murein units, tetrapeptide corsslinked tetrapeptide (A2pm->D-ala) (middle of chain).

Boundary reactions, extracellular space, both ways: Three disacharide linked murein units (tetrapeptide crosslinked tetrapeptide (A2pm->D-ala) & tetrapeptide corsslinked tetrapeptide (A2pm->D-ala)) (middle of chain); Two linked disacharide pentapeptide and tetrapeptide murein units (uncrosslinked, middle of chain); Two linked disacharide tetrapeptide murein units (uncrosslinked, middle of chain); Two linked disacharide tetrapeptide and tripeptide murein units (uncrosslinked, middle of chain); Two linked disacharide pentapeptide and tripeptide murein units (uncrosslinked, middle of chain); L-Methionine; L Methionine S oxide; L methionine R oxide; D-Mannitol; Molybdate; Methanesulfonate; Nitrogen; NMN; Nitrite; N Ribosylnicotinamide C11H15N2O5; Nitrate; Uridine; Undecaprenyl diphosphate galactose-rhamnose-mannose-abequose-acetyl; Octanoate (n-C8:0); Phenylacetic acid; Phthiocerol dimycocerosate A (Mtb); (R)-Pantothenate; Propionate (n-C3:0); L-Prolinylglycine; Putrescine; P-methyltoluene; Pyridoxine; Pyruvate; Sulfate; L-Valine; Raffinose; Ribitol; Spermidine; D-Ribose; L-Rhamnose; Salmochelin-S4-Fe-III; Salmochelin-S4; Salicin; D-Sorbitol; Shikimate; Sulfite; Sulfur; Sucrose; Sulfoacetate; Sulfoacetate; D-tartrate; L-tartrate; Thiamin; Trimethylamine; Trimethylamine N-oxide; Toluene; Trehalose; Thiosulfate; Uracil; Xanthine; D-Xylose.

Boundary reactions, cytosol, leaves the system: 2-Octaprenyl-6-hydroxyphenol; P-Cresol; 4-Hydroxy-benzyl alcohol; 5'-deoxyribose; Bis-molybdopterin guanine dinucleotide; Heme O; Lipoate (protein bound); Siroheme.